Arginine and proline metabolism in Escherichia coli HM26
Subsystem of AGORA2 Escherichia coli HM26, a genome-scale metabolic model of Escherichia coli HM26, version 2.01. It holds 44 reactions and 64 genes.

- 1-Pyrroline-4-hydroxy-2-carboxylate + Water + proton <-> 2,5-Dioxopentanoate + Ammonium in the cytosol. 1-Pyrroline-4-hydroxy-2-carboxylate aminohydrolase (decyclizing) (EC 3.5.4.22), encoded by HM26_RS22295.
- 5-Deoxyadenosine + Water -> 5-deoxyribose + Adenine in the cytosol. 5-deoxyadenosine nuclosidase, no gene assigned.
- trans-Aconitate + S-Adenosyl-L-methionine -> E-3-carboxy-2-pentenedioate 6-methyl ester + S-Adenosyl-L-homocysteine in the cytosol. Trans-aconitate methyltransferase (EC 2.1.1.144), encoded by WP_001595775.1 or HM26_RS02240.
- S-Adenosyl-L-methionine + [Myeline basic protein] L-arginine <-> S-Adenosyl-L-homocysteine + proton + [Myeline basic protein] N(omega)-methyl-L-arginine in the cytosol. S-Adenosyl-L-methionine:[myelin-basic-protein]-arginine N-omega methyltransferase, encoded by WP_019842387.1.
- N(2)-acetyl-L-ornithine + 2-Oxoglutarate <-> 2-acetamido-5-oxopentanoate + L-glutamate in the cytosol. acetylornithine transaminase (EC 2.6.1.11), encoded by 1308540.3.4107_7.peg.
- ATP + L-glutamate -> ADP + L-Glutamate 5-phosphate in the cytosol. glutamate 5-kinase (EC 2.7.2.11), encoded by 1308540.3.3580.peg.
- L-Glutamate 5-phosphate + proton + Nicotinamide adenine dinucleotide phosphate - reduced <-> L-Glutamate 5-semialdehyde + Nicotinamide adenine dinucleotide phosphate + hydrogenphosphate in the cytosol. Glutamate-5-semialdehyde dehydrogenase, reversible (EC 1.2.1.41), encoded by 1308540.3.3581.peg.
- N(2)-acetyl-L-ornithine + L-glutamate <-> N-acetyl-L-glutamate(2-) + Ornithine in the cytosol. ornithine transacetylase (EC 2.3.1.35), encoded by 1308540.3.4108_17.peg.
- N-acetyl-L-glutamate(2-) + ATP -> N-acetyl-L-gamma-glutamyl phosphate(3-) + ADP in the cytosol. acetylglutamate kinase (EC 2.7.2.8), encoded by (HM26_RS20810 or WP_001309895.1) or (HM26_RS20810 or WP_001309895.1).
- 4-Aminobutanoate + L-arginine <-> 4-Guanidinobutanoate + Ornithine in the cytosol. L-Arginine:glycine amidinotransferase, encoded by HM26_RS07110 or HM26_RS11990 or HM26_RS01065 or HM26_RS20870.
- 4-Guanidinobutanoate + Water <-> 4-Aminobutanoate + Urea in the cytosol. 4-Guanidinobutanoate amidinohydrolase, encoded by WP_001366517.1 or HM26_RS18580.
- S-Adenosyl-L-methionine + proton -> S-Adenosylmethioninamine + Carbon dioxide in the cytosol. Adenosylmethionine Decarboxylase (EC 4.1.1.50), encoded by HM26_RS01645.
- Allophanate + Water + 3 proton -> 2 Carbon dioxide + 2 Ammonium in the cytosol. allophanate hydrolase (EC 3.5.1.54), encoded by HM26_RS11320 and HM26_RS11315.
- 4-Guanidinobutanamide + Water -> 4-Guanidinobutanoate + Ammonium in the cytosol. amidase (EC 3.5.1.4), encoded by HM26_RS18095.
- Water + 2-Phenylacetamide -> Ammonium + phenylacetate in the cytosol. amidase (EC 3.5.1.4), encoded by HM26_RS18095.
- Acetamide + Water -> Acetate + Ammonium in the cytosol. amidase (EC 3.5.1.4), encoded by HM26_RS18095.
- Acrylamide + Water -> acrylate + Ammonium in the cytosol. amidase (EC 3.5.1.4), encoded by HM26_RS18095.
- L-arginine + proton -> agmatinium(2+) + Carbon dioxide in the cytosol. arginine decarboxylase (EC 4.1.1.19), encoded by HM26_RS13825 or HM26_RS10215 or (WP_001295380.1 or WP_001550466.1).
- agmatinium(2+) + Water -> Putrescine + Urea in the cytosol. agmatinase (EC 3.5.3.11), encoded by WP_000105566.1 or HM26_RS10225.
- Putrescine + Spermidine <-> trimethylenediaminium + Homospermidine in the cytosol. Spermidine:putrescine 4-aminobutyltransferase, encoded by WP_000197201.1 or HM26_RS20915.
- 2 Putrescine <-> Homospermidine + Ammonium in the cytosol. Putrescine:putrescine 4-aminobutyltransferase (ammonia-forming), encoded by WP_000197201.1 or HM26_RS20915.
- 2-Oxoglutarate + Putrescine -> 4-Aminobutanal + L-glutamate in the cytosol. Putrescine Transaminase (EC 2.6.1.29), encoded by HM26_RS08430 or WP_023063587.1.
- L-arginine <-> D-arginine in the cytosol. Arginine racemase, encoded by HM26_RS06590 or HM26_RS14000.
- L-arginine + Succinyl-CoA -> Coenzyme A + proton + N2-Succinyl-L-arginine in the cytosol. Arginine succinyltransferase (EC 2.3.1.109), encoded by WP_001551209.1 or HM26_RS03270.
- 2 Water + 2 proton + N2-Succinyl-L-arginine -> Carbon dioxide + 2 Ammonium + N2-Succinyl-L-ornithine in the cytosol. Succinylarginine dihydrolase (EC 2.6.1.69), encoded by HM26_RS03260 or WP_001551207.1.
- 2-Oxoglutarate + N2-Succinyl-L-ornithine -> L-glutamate + N2-Succinyl-L-glutamate 5-semialdehyde in the cytosol. Succinylornithine transaminase (EC 2.6.1.81), encoded by HM26_RS03275.
- Water + Nicotinamide adenine dinucleotide + N2-Succinyl-L-glutamate 5-semialdehyde -> 2 proton + Nicotinamide adenine dinucleotide - reduced + N2-Succinyl-L-glutamate in the cytosol. Succinylglutamic semialdehyde dehydrogenase (EC 1.2.1.71), encoded by HM26_RS03265.
- Water + N2-Succinyl-L-glutamate -> L-glutamate + Succinate in the cytosol. Succinylglutamate desuccinylase (EC 3.5.1.96), encoded by (HM26_RS03255 or WP_001551206.1) or (WP_001551206.1 or HM26_RS03255).
- ATP + Carbon dioxide + Ammonium -> ADP + Carbamoyl phosphate + 2 proton in the cytosol. Carbamate kinase, encoded by WP_000855378.1 or WP_000661623.1 or HM26_RS17890 or HM26_RS18490.
- N(2)-acetyl-L-ornithine + Carbamoyl phosphate -> N-Acetyl-L-citrulline + hydrogenphosphate in the cytosol. N-acetylornithine carbamoyltransferase (EC 2.1.3.9), encoded by HM26_RS07115 or HM26_RS10235 or WP_000098615.1 or WP_001596056.1.
- creatinine + Water + proton <-> N-Methylhydantoin + Ammonium in the cytosol. Creatinine iminohydrolase, encoded by WP_001176295.1 or HM26_RS16265.
- 2-Oxoglutarate + erythro-4-hydroxy-L-glutamate(1-) -> 4-hydroxy-2-oxoglutarate(2-) + L-glutamate in the cytosol. L-Erythro-4-Hydroxyglutamate:2-Oxoglutarate Aminotransferase (EC 2.6.1.1), encoded by HM26_RS05990 or WP_000462687.1.
- 4-hydroxy-2-oxoglutarate(2-) <-> glyoxylate + Pyruvate in the cytosol. 2-dehydro-3-deoxy-phosphogluconate aldolase (EC 4.1.2.14), encoded by (HM26_RS04175 and HM26_RS04175) or HM26_RS04175.
- gamma-glutamyl-gamma-butyraldehyde + Water + Nicotinamide adenine dinucleotide phosphate <-> gamma-glutamyl-gamma aminobutyric acid + 2 proton + Nicotinamide adenine dinucleotide phosphate - reduced in the cytosol. gamma-glutamyl-gamma aminobutyric acid dehydrogenase (EC 1.2.1.-), encoded by HM26_RS12695 or (WP_001289165.1 or WP_000799961.1 or HM26_RS09660).
- gamma-glutamyl-gamma-butyraldehyde + Water + Nicotinamide adenine dinucleotide <-> gamma-glutamyl-gamma aminobutyric acid + 2 proton + Nicotinamide adenine dinucleotide - reduced in the cytosol. Gamma-glutamyl-gamma aminobutyric acid dehydrogenase, NAD (EC 1.2.1.-), encoded by HM26_RS12695 or (WP_001289165.1 or WP_000799961.1 or HM26_RS09660).
- 5-Methylthioadenosine + Water -> 5-Methylthio-D-ribose + Adenine in the cytosol. methylthioadenosine nucleosidase (EC 3.2.2.16), encoded by HM26_RS01840 and HM26_RS01840.
- Nicotinamide adenine dinucleotide phosphate + L-proline <-> 1-Pyrroline-5-carboxylate + 2 proton + Nicotinamide adenine dinucleotide phosphate - reduced in the cytosol. L-ProlineNADP+ 5-oxidoreductase (EC 1.5.1.2), encoded by HM26_RS18800 or WP_001550713.1.
- Nicotinamide adenine dinucleotide + L-proline -> 1-Pyrroline-5-carboxylate + 2 proton + Nicotinamide adenine dinucleotide - reduced in the cytosol. L-ProlineNAD+ 5-Oxidoreductase (EC 1.5.1.2, 1.5.99.8), encoded by HM26_RS18800 or WP_001550713.1.
- Flavin adenine dinucleotide oxidized + L-proline -> 1-Pyrroline-5-carboxylate + Flavin adenine dinucleotide reduced + proton in the cytosol. Proline Dehydrogenase (EC 1.5.-.-, 1.5.99.8), encoded by HM26_RS05570.
- trans-4-hydroxy-L-proline + Flavin adenine dinucleotide oxidized <-> L-1-Pyrroline-3-hydroxy-5-carboxylate + Flavin adenine dinucleotide reduced + proton in the cytosol. Proline dehydrogenase (trans-4-Hydroxy-L-proline) (EC 1.5.99.8), encoded by HM26_RS05570.
- Glutathionylspermidine + Water -> Reduced glutathione + Spermidine in the cytosol. Glutathionylspermidine amidase (EC 3.5.1.78), encoded by HM26_RS07980.
- ATP + Reduced glutathione + Spermidine -> ADP + Glutathionylspermidine + proton + hydrogenphosphate in the cytosol. Glutathionylspermidine synthetase (EC 6.3.1.8), encoded by HM26_RS07980.
- Acetyl-CoA + Spermidine -> N(1)-acetylspermidinium(2+) + Coenzyme A + proton in the cytosol. Spermidine acetyltransferase (EC 2.3.1.57), encoded by WP_001138584.1 or HM26_RS02425.
- Acetyl-CoA + Spermidine -> Coenzyme A + proton + N(8)-acetylspermidinium(2+) in the cytosol. Spermidine acetyltransferase (N8) (EC 2.3.1.57, 2.6.1.29), encoded by WP_001138584.1 or HM26_RS02425.